One subsystem of AGORA2 Streptococcus agalactiae BSU450, a genome-scale metabolic model of Streptococcus agalactiae BSU450, version 2.01: 29 reactions and 28 genes.

1. 4-amino-4-deoxychorismate synthase, EC 2.6.1.85
   chorismate + L-glutamine -> 4-amino-4-deoxychorismate + L-glutamate  (cytosol)
   Genes: 1154825.3.1526_22.peg or 1154825.3.1644_21.peg

2. 4-aminobenzoate synthase, EC 4.1.3.38
   4-amino-4-deoxychorismate -> 4-Aminobenzoate + H+ + Pyruvate  (cytosol)
   Genes: 1154825.3.1526_22.peg

3. dihydropteroate synthase, EC 2.5.1.15
   2-Amino-4-hydroxy-6-hydroxymethyl-7,8-dihydropteridine + 4-Aminobenzoate -> Dihydropteroate + H2O  (cytosol)
   Genes: (SAG0094_RS119630 or folP) or aroA

4. dihydrofolate synthase, EC 6.3.2.12
   ATP + Dihydropteroate + L-glutamate -> ADP + 7,8-Dihydrofolate + H+ + phosphate  (cytosol)
   Genes: 1154825.3.142_11_19.peg

5. dihydrofolate reductase, EC 1.5.1.3
   7,8-Dihydrofolate + NADP+ <-> Folate + NADPH  (cytosol)
   Genes: WP_000358402.1 or QOR44_RS06445 or SAG0094_RS111250

6. Dihydrofolate Reductase, EC 1.5.1.3
   7,8-Dihydrofolate + H+ + NADPH <-> NADP+ + 5,6,7,8-Tetrahydrofolate  (cytosol)
   Genes: 1154825.3.1867_12.peg

7. 5-Formyltetrahydrofolate:L-glutamate N-formiminotransferase
   5-formyltetrahydrofolate(2-) + L-glutamate <-> H+ + N-Formyl-L-glutamate + 5,6,7,8-Tetrahydrofolate  (cytosol)
   Genes: fmt or SAG0094_RS115760

8. TetrahydrofolateL-glutamate gamma-ligase (ADP-forming), EC 6.3.2.17
   ATP + L-glutamate + 5,6,7,8-Tetrahydrofolate -> ADP + H+ + phosphate + Tetrahydrofolyl-[Glu](2)  (cytosol)
   Genes: 1154825.3.142_11_19.peg

9. Formate-Tetrahydrofolate Ligase, EC 6.3.2.17
   ATP + Formate + 5,6,7,8-Tetrahydrofolate -> 10-Formyltetrahydrofolate + ADP + phosphate  (cytosol)
   Genes: SAG0094_RS119910 or WP_000845309.1

10. Folylpolyglutamate Synthetase (10Fthf), EC 6.3.2.17
   10-Formyltetrahydrofolate + ATP + 4 L-glutamate -> 10-formyltetrahydrofolate-[Glu](5) + ADP + 3 H2O + H+ + phosphate  (cytosol)
   Genes: (WP_000222113.1 or SAG0094_RS119620) and SAG0094_RS119620

11. Methenyltetrahydrofolate Cyclohydrolase, EC 3.5.4.9
   H2O + 5,10-Methenyltetrahydrofolate <-> 10-Formyltetrahydrofolate + H+  (cytosol)
   Genes: (WP_000845309.1 or SAG0094_RS119910) or (SAG0094_RS116180 and SAG0094_RS116180)

12. Glutamate formiminotransferase (EC 2.1.2.5) @ Glutamate formyltransferase
   5-Formiminotetrahydrofolate + L-glutamate <-> N-Formimidoyl-L-glutamate + H+ + 5,6,7,8-Tetrahydrofolate  (cytosol)
   Genes: SAG0094_RS115760 or fmt

13. Glycine Cleavage System, EC 2.1.2.10
   Glycine + NAD+ + 5,6,7,8-Tetrahydrofolate -> CO2 + 5,10-Methylenetetrahydrofolate + NADH + Ammonium  (cytosol)
   Genes: WP_000685111.1 or SAG0094_RS115010

14. methylenetetrahydrofolate reductase NADPH2, EC 1.5.1.20
   5-Methyltetrahydrofolate + NADP+ <-> 2 H+ + 5,10-Methylenetetrahydrofolate + NADPH  (cytosol)
   Genes: SAG0094_RS117075

15. Methylenetetrahydrofolate Dehydrogenase (NADP), EC 1.5.1.5
   5,10-Methylenetetrahydrofolate + NADP+ <-> 5,10-Methenyltetrahydrofolate + NADPH  (cytosol)
   Genes: SAG0094_RS116180 and SAG0094_RS116180

16. aminomethyltransferase
   5-formyltetrahydrofolate(2-) + H+ <-> H2O + 5,10-Methenyltetrahydrofolate  (cytosol)
   Genes: WP_000685111.1 or SAG0094_RS115010

17. rxn03005
   N2-Formyl-N1-(5-phospho-D-ribosyl)glycinamide + 2 H+ + 5,6,7,8-Tetrahydrofolate <-> N1-(5-Phospho-D-ribosyl)glycinamide + H2O + 5,10-Methenyltetrahydrofolate  (cytosol)
   Genes: SAG0094_RS115010 or WP_000685111.1

18. dihydropteroate synthase, EC 2.5.1.15
   2-Amino-4-hydroxy-6-hydroxymethyl-7,8-dihydropteridine diphosphate + 4-Aminobenzoate -> Dihydropteroate + Diphosphate  (cytosol)
   Genes: 1154825.3.140.peg

19. alkaline phosphatase (Dihydroneopterin), EC 3.1.3.1
   7,8-dihydroneopterin 3-triphosphate(4-) + 3 H2O -> Dihydroneopterin + 2 H+ + 3 phosphate  (cytosol)
   Genes: QOR44_RS06790

20. dihydroneopterin aldolase, EC 4.1.2.25
   Dihydroneopterin -> 2-Amino-4-hydroxy-6-hydroxymethyl-7,8-dihydropteridine + glycolaldehyde  (cytosol)
   Genes: 1154825.3.139_7.peg

21. 2-amino-4-hydroxy-6-hydroxymethyldihydropteridine diphosphokinase, EC 2.7.6.3
   2-Amino-4-hydroxy-6-hydroxymethyl-7,8-dihydropteridine + ATP -> 2-Amino-4-hydroxy-6-hydroxymethyl-7,8-dihydropteridine diphosphate + AMP + H+  (cytosol)
   Genes: 1154825.3.138.peg

22. Meso-diaminopimelate D-dehydrogenase, EC 1.4.1.16
   meso-2,6-Diaminoheptanedioate + H2O + NADP+ <-> H+ + L-2-Amino-6-oxopimelate + NADPH + Ammonium  (cytosol)
   Genes: WP_000200446.1

23. Dihydroneopterin triphosphate pyrophosphatase, EC 3.6.1.-
   7,8-dihydroneopterin 3-triphosphate(4-) + H2O -> Dihydroneopterin monophosphate + H+ + Diphosphate  (cytosol)

24. Dihydroneopterin monophosphate dephosphorylase, EC 3.6.1.-
   Dihydroneopterin monophosphate + H2O -> Dihydroneopterin + phosphate  (cytosol)

25. 5-Formethyltetrahydrofolate Cyclo-Ligase, EC 6.3.3.2
   5-formyltetrahydrofolate(2-) + ATP -> ADP + 5,10-Methenyltetrahydrofolate + phosphate  (cytosol)
   Genes: SAG0094_RS113985 or WP_000412413.1

26. GTP 7, 8-8, 9-Dihydrolase, EC 3.5.4.16
   GTP + H2O -> Formamidopyrimidine nucleoside triphosphate  (cytosol)
   Genes: SAG0094_RS119625

27. Formamidopyrimidine Nucleoside Triphosphate 7, 8-8, 9-Dihydrolase, EC 3.5.4.16
   Formamidopyrimidine nucleoside triphosphate + H2O -> 2,5-Diaminopyrimidine nucleoside triphosphate + Formate + H+  (cytosol)
   Genes: SAG0094_RS119625

28. GTP 7, 8-8, 9-Dihydrolase, EC 3.5.4.16
   2,5-Diaminopyrimidine nucleoside triphosphate -> 2,5-Diamino-6-(5-triphosphoryl-3,4-trihydroxy-2-oxopentyl)- amino-4-oxopyrimidine  (cytosol)
   Genes: SAG0094_RS119625

29. 2-Amino-4-Hydroxy-6- (Erythro-1, 2, 3-Trihydroxypropyl) Dihydropteridine Triphosphate 7, 8-8, 9-Dihydrolase, EC 3.5.4.16
   7,8-dihydroneopterin 3-triphosphate(4-) + H2O -> 2,5-Diamino-6-(5-triphosphoryl-3,4-trihydroxy-2-oxopentyl)- amino-4-oxopyrimidine  (cytosol)
   Genes: SAG0094_RS119625

Subsystem: Folate metabolism